# Cardiolipin Biosynthesis CL(15:0/15:0/16:0/a-17:0) (SMP0204373)

Organism: Homo sapiens
Category: Metabolic

## Description
Cardiolipin (CL) is an important component of the inner mitochondrial membrane where it constitutes about 20% of the total lipid composition. It is essential for the optimal function of numerous enzymes that are involved in mitochondrial energy metabolism (Wikipedia). Cardiolipin biosynthesis occurs mainly in the mitochondria, but there also exists an alternative synthesis route for CDP-diacylglycerol that takes place in the endoplasmic reticulum. This second route may supplement this pathway. All membrane-localized enzymes are coloured dark green in the image. First, dihydroxyacetone phosphate (or glycerone phosphate) from glycolysis is used by the cytosolic enzyme glycerol-3-phosphate dehydrogenase [NAD(+)] to synthesize sn-glycerol 3-phosphate. Second, the mitochondrial outer membrane enzyme glycerol-3-phosphate acyltransferase esterifies an acyl-group to the sn-1 position of sn-glycerol 3-phosphate to form 1-acyl-sn-glycerol 3-phosphate (lysophosphatidic acid or LPA). Third, the enzyme 1-acyl-sn-glycerol-3-phosphate acyltransferase converts LPA into phosphatidic acid (PA or 1,2-diacyl-sn-glycerol 3-phosphate) by esterifying an acyl-group to the sn-2 position of the glycerol backbone. PA is then transferred to the inner mitochondrial membrane to continue cardiolipin synthesis. Fourth, magnesium-dependent phosphatidate cytidylyltransferase catalyzes the conversion of PA into CDP-diacylglycerol. Fifth, CDP-diacylglycerol--glycerol-3-phosphate 3-phosphatidyltransferase synthesizes phosphatidylglycerophosphate (PGP). Sixth, phosphatidylglycerophosphatase and protein-tyrosine phosphatase dephosphorylates PGP to form phosphatidylglycerol (PG). Last, cardiolipin synthase catalyzes the synthesis of cardiolipin by transferring a phosphatidyl group from a second CDP-diacylglycerol to PG. It requires a divalent metal cation cofactor.

## Reactions among these elements
1. Dihydroxyacetone phosphate + NADH => Glycerol 3-phosphate + NAD; catalysed by Glycerol-3-phosphate dehydrogenase [NAD(+)], cytoplasmic (GPD1)
2. CDP-DG(15:0/15:0) + Glycerol 3-phosphate => PGP(15:0/15:0) + Cytidine monophosphate; catalysed by CDP-diacylglycerol--glycerol-3-phosphate 3-phosphatidyltransferase, mitochondrial
3. Pentadecanoyl-CoA + Glycerol 3-phosphate => Coenzyme A + LysoPA(15:0/0:0); catalysed by Glycerol-3-phosphate acyltransferase (GPAM), glycerol-3-phosphate acyltransferase
4. LysoPA(15:0/0:0) + Pentadecanoyl-CoA => Coenzyme A + PA(15:0/15:0); catalysed by 1-Acyl-sn-glycerol-3-phosphate acyltransferase epsilon

## Proteins
Glycerol-3-phosphate dehydrogenase [NAD(+)], cytoplasmic (GPD1, P21695); 1-Acyl-sn-glycerol-3-phosphate acyltransferase epsilon (AGPAT5, Q9NUQ2); Phosphatidate cytidylyltransferase 2 (CDS2, O95674); CDP-diacylglycerol--glycerol-3-phosphate 3-phosphatidyltransferase, mitochondrial (PGS1, Q32NB8); Phosphatidylglycerophosphatase and protein-tyrosine phosphatase 1 (PTPMT1, Q8WUK0); Cardiolipin synthase (CRLS1, Q9UJA2); Glycerol-3-phosphate acyltransferase

## Genes in the diagram
GPAM

## Metabolites
CDP-DG(15:0/15:0); Coenzyme A; Cytidine monophosphate; Cytidine triphosphate; Dihydroxyacetone phosphate; Glycerol 3-phosphate; Hydrogen Ion; LysoPA(15:0/0:0); NAD; NADH; PA(15:0/15:0); Pentadecanoyl-CoA; PG(16:0/16:0); PGP(15:0/15:0); Phosphate; Pyrophosphate; Water

## References
PMID 16678169, PMID 21173190, PMID 22409430, PMID 18238778, PMID 24549054, PMID 7772607, PMID 14702039, PMID 17974005